A KEGG organism pathway
Organism: Enterobacter sp. T2 (Prokaryotes > Bacteria > Enterobacteria > Enterobacter)
The steps and any description are KEGG's general ones. This genome's genes are matched to them by orthology.
Only part of this genome's gene assignments is listed here.

## Genes
- sbcB (G0034_15085): exodeoxyribonuclease I [K01141; EC 3.1.11.1]
- ligB (G0034_00435): NAD-dependent DNA ligase LigB [K01972; EC 6.5.1.2]
- ligA (G0034_16655): NAD-dependent DNA ligase LigA [K01972; EC 6.5.1.2]
- dnaE (G0034_04175): DNA polymerase III subunit alpha [K02337; EC 2.7.7.7]
- dnaN (G0034_00010): DNA polymerase III subunit beta [K02338; EC 2.7.7.7]
- holC (G0034_20405): DNA polymerase III subunit chi [K02339; EC 2.7.7.7]
- holA (G0034_06105): DNA polymerase III subunit delta [K02340; EC 2.7.7.7]
- holB (G0034_08425): DNA polymerase III subunit delta' [K02341; EC 2.7.7.7]
- dnaQ (G0034_04335): DNA polymerase III subunit epsilon [K02342; EC 2.7.7.7]
- dnaX (G0034_05155): DNA polymerase III subunit gamma/tau [K02343; EC 2.7.7.7]
- G0034_03090: DNA polymerase III subunit psi [K02344; EC 2.7.7.7]
- G0034_13520: DNA polymerase III subunit theta [K02345; EC 2.7.7.7]
- G0034_14515: DNA polymerase III subunit theta [K02345; EC 2.7.7.7]
- ssb1 (G0034_01465): single-stranded DNA-binding protein SSB1 [K03111]
- mutS (G0034_18095): DNA mismatch repair protein MutS [K03555]
- mutL (G0034_01905): DNA mismatch repair protein MutL [K03572]
- mutH (G0034_18470): DNA mismatch repair protein MutH [K03573]
- xseA (G0034_17030): exodeoxyribonuclease VII large subunit [K03601; EC 3.1.11.6]
- xseB (G0034_04855): exodeoxyribonuclease VII small subunit [K03602; EC 3.1.11.6]
- uvrD (G0034_22205): DNA helicase II [K03657; EC 5.6.2.4]
- dam (G0034_21280): adenine-specific DNA-methyltransferase [K06223; EC 2.1.1.72]
- recJ (G0034_18655): single-stranded-DNA-specific exonuclease [K07462; EC 3.1.-.-]
- exoX (G0034_10015): exodeoxyribonuclease X [K10857; EC 3.1.11.-]
- exoX (G0034_13530): exodeoxyribonuclease X [K10857; EC 3.1.11.-]

This pathway is Mismatch repair - Enterobacter sp. T2.
KEGG pathway enz03430
Class: Genetic Information Processing > Replication and repair
